One subsystem of Recon3D_copy (cdanielmachado/fluxbound), a genome-scale metabolic model of Homo sapiens: 9 reactions and 100 genes (part 61 of 92).
The model file names no subsystems; reactions are grouped by the subsystem or pathway that their identifiers have in BiGG, VMH, KEGG or MetaCyc, so a group may be only a fragment of its pathway.

(continued) ATP5PF and ATP5PO and ATP5MF) or (ATP5PD and ATP5MG and ATP5MGL and DMAC2L and NSF and ATP5F1A and ATP5F1B and ATP5F1C and ATP5F1D and ATP5F1E and ATP5PB and ATP5MC3 and ATP5ME and ATP5PF and ATP5PO and ATP5MF) or (ATP5PD and ATP5MG and ATP5MGL and DMAC2L and NSF and ATP5F1A and ATP5F1B and ATP5F1C and ATP5F1D and ATP5F1E and ATP5PB and ATP5MC3 and ATP5ME and ATP5PF and ATP5PO and ATP5MF) or (ATP5PD and ATP5MG and ATP5MGL and DMAC2L and NSF and ATP5F1A and ATP5F1B and ATP5F1C and ATP5F1D and ATP5F1E and ATP5PB and ATP5MC3 and ATP5ME and ATP5PF and ATP5PO and ATP5MF) or (ATP5PD and ATP5MG and ATP5MGL and DMAC2L and NSF and ATP5F1A and ATP5F1B and ATP5F1C and ATP5F1D and ATP5F1E and ATP5PB and ATP5MC3 and ATP5ME and ATP5PF and ATP5PO and ATP5MF) or (ATP5PD and ATP5MG and ATP5MGL and DMAC2L and NSF and ATP5F1A and ATP5F1B and ATP5F1C and ATP5F1D and ATP5F1E and ATP5PB and ATP5MC3 and ATP5ME and ATP5PF and ATP5PO and ATP5MF) or (ATP5PD and ATP5MG and ATP5MGL and DMAC2L and NSF and ATP5F1A and ATP5F1B and ATP5F1C and ATP5F1D and ATP5F1E and ATP5PB and ATP5MC3 and ATP5ME and ATP5PF and ATP5PO and ATP5MF) or (ATP5PD and ATP5MG and ATP5MGL and DMAC2L and NSF and ATP5F1A and ATP5F1B and ATP5F1C and ATP5F1D and ATP5F1E and ATP5PB and ATP5MC3 and ATP5ME and ATP5PF and ATP5PO and ATP5MF) or (ATP5PD and ATP5MG and ATP5MGL and DMAC2L and NSF and ATP5F1A and ATP5F1B and ATP5F1C and ATP5F1D and ATP5F1E and ATP5PB and ATP5MC3 and ATP5ME and ATP5PF and ATP5PO and ATP5MF) or (ATP5PD and ATP5MG and ATP5MGL and DMAC2L and NSF and ATP5F1A and ATP5F1B and ATP5F1C and ATP5F1D and ATP5F1E and ATP5PB and ATP5MC3 and ATP5ME and ATP5PF and ATP5PO and ATP5MF) or (ATP5PD and ATP5MG and ATP5MGL and DMAC2L and NSF and ATP5F1A and ATP5F1B and ATP5F1C and ATP5F1D and ATP5F1E and ATP5PB and ATP5MC3 and ATP5ME and ATP5PF and ATP5PO and ATP5MF) or (ATP5PD and ATP5MG and ATP5MGL and DMAC2L and NSF and ATP5F1A and ATP5F1B and ATP5F1C and ATP5F1D and ATP5F1E and ATP5PB and ATP5MC3 and ATP5ME and ATP5PF and ATP5PO and ATP5MF) or (ATP5PD and ATP5MG and ATP5MGL and DMAC2L and NSF and ATP5F1A and ATP5F1B and ATP5F1C and ATP5F1D and ATP5F1E and ATP5PB and ATP5MC3 and ATP5ME and ATP5PF and ATP5PO and ATP5MF) or (ATP5PD and ATP5MG and ATP5MGL and DMAC2L and NSF and ATP5F1A and ATP5F1B and ATP5F1C and ATP5F1D and ATP5F1E and ATP5PB and ATP5MC3 and ATP5ME and ATP5PF and ATP5PO and ATP5MF) or (ATP5PD and ATP5MG and ATP5MGL and DMAC2L and NSF and ATP5F1A and ATP5F1B and ATP5F1C and ATP5F1D and ATP5F1E and ATP5PB and ATP5MC3 and ATP5ME and ATP5PF and ATP5PO and ATP5MF) or (ATP5PD and ATP5MG and ATP5MGL and DMAC2L and NSF and ATP5F1A and ATP5F1B and ATP5F1C and ATP5F1D and ATP5F1E and ATP5PB and ATP5MC3 and ATP5ME and ATP5PF and ATP5PO and ATP5MF) or (ATP5PD and ATP5MG and ATP5MGL and DMAC2L and NSF and ATP5F1A and ATP5F1B and ATP5F1C and ATP5F1D and ATP5F1E and ATP5PB and ATP5MC3 and ATP5ME and ATP5PF and ATP5PO and ATP5MF) or (ATP5PD and ATP5MG and ATP5MGL and DMAC2L and NSF and ATP5F1A and ATP5F1B and ATP5F1C and ATP5F1D and ATP5F1E and ATP5PB and ATP5MC3 and ATP5ME and ATP5PF and ATP5PO and ATP5MF) or (ATP5PD and ATP5MG and ATP5MGL and DMAC2L and NSF and ATP5F1A and ATP5F1B and ATP5F1C and ATP5F1D and ATP5F1E and ATP5PB and ATP5MC3 and ATP5ME and ATP5PF and ATP5PO and ATP5MF) or (ATP5PD and ATP5MG and ATP5MGL and DMAC2L and NSF and ATP5F1A and ATP5F1B and ATP5F1C and ATP5F1D and ATP5F1E and ATP5PB and ATP5MC3 and ATP5ME and ATP5PF and ATP5PO and ATP5MF) or (ATP5PD and ATP5MG and ATP5MGL and DMAC2L and NSF and ATP5F1A and ATP5F1B and ATP5F1C and ATP5F1D and ATP5F1E and ATP5PB and ATP5MC3 and ATP5ME and ATP5PF and ATP5PO and ATP5MF) or (ATP5PD and ATP5MG and ATP5MGL and DMAC2L and NSF and ATP5F1A and ATP5F1B and ATP5F1C and ATP5F1D and ATP5F1E and ATP5PB and ATP5MC3 and ATP5ME and ATP5PF and ATP5PO and ATP5MF) or (ATP5PD and ATP5MG and ATP5MGL and DMAC2L and NSF and ATP5F1A and ATP5F1B and ATP5F1C and ATP5F1D and ATP5F1E and ATP5PB and ATP5MC3 and ATP5ME and ATP5PF and ATP5PO and ATP5MF) or (ATP5PD and ATP5MG and ATP5MGL and DMAC2L and NSF and ATP5F1A and ATP5F1B and ATP5F1C and ATP5F1D and ATP5F1E and ATP5PB and ATP5MC3 and ATP5ME and ATP5PF and ATP5PO and ATP5MF) or (ATP5PD and ATP5MG and ATP5MGL and DMAC2L and NSF and ATP5F1A and ATP5F1B and ATP5F1C and ATP5F1D and ATP5F1E and ATP5PB and ATP5MC3 and ATP5ME and ATP5PF and ATP5PO and ATP5MF) or (ATP5PD and ATP5MG and ATP5MGL and DMAC2L and NSF and ATP5F1A and ATP5F1B and ATP5F1C and ATP5F1D and ATP5F1E and ATP5PB and ATP5MC3 and ATP5ME and ATP5PF and ATP5PO and ATP5MF) or (ATP5PD and ATP5MG and ATP5MGL and DMAC2L and NSF and ATP5F1A and ATP5F1B and ATP5F1C and ATP5F1D and ATP5F1E and ATP5PB and ATP5MC3 and ATP5ME and ATP5PF and ATP5PO and ATP5MF) or (ATP5PD and ATP5MG and ATP5MGL and DMAC2L and NSF and ATP5F1A and ATP5F1B and ATP5F1C and ATP5F1D and ATP5F1E and ATP5PB and ATP5MC3 and ATP5ME and ATP5PF and ATP5PO and ATP5MF) or (ATP5PD and ATP5MG and ATP5MGL and DMAC2L and NSF and ATP5F1A and ATP5F1B and ATP5F1C and ATP5F1D and ATP5F1E and ATP5PB and ATP5MC3 and ATP5ME and ATP5PF and ATP5PO and ATP5MF) or (ATP5PD and ATP5MG and ATP5MGL and DMAC2L and NSF and ATP5F1A and ATP5F1B and ATP5F1C and ATP5F1D and ATP5F1E and ATP5PB and ATP5MC3 and ATP5ME and ATP5PF and ATP5PO and ATP5MF) or (ATP5PD and ATP5MG and ATP5MGL and DMAC2L and NSF and ATP5F1A and ATP5F1B and ATP5F1C and ATP5F1D and ATP5F1E and ATP5PB and ATP5MC3 and ATP5ME and ATP5PF and ATP5PO and ATP5MF) or (ATP5PD and ATP5MG and ATP5MGL and DMAC2L and NSF and ATP5F1A and ATP5F1B and ATP5F1C and ATP5F1D and ATP5F1E and ATP5PB and ATP5MC3 and ATP5ME and ATP5PF and ATP5PO and ATP5MF) or (ATP5PD and ATP5MG and ATP5MGL and DMAC2L and NSF and ATP5F1A and ATP5F1B and ATP5F1C and ATP5F1D and ATP5F1E and ATP5PB and ATP5MC3 and ATP5ME and ATP5PF and ATP5PO and ATP5MF) or (ATP5PD and ATP5MG and ATP5MGL and DMAC2L and NSF and ATP5F1A and ATP5F1B and ATP5F1C and ATP5F1D and ATP5F1E and ATP5PB and ATP5MC3 and ATP5ME and ATP5PF and ATP5PO and ATP5MF) or (ATP5PD and ATP5MG and ATP5MGL and DMAC2L and NSF and ATP5F1A and ATP5F1B and ATP5F1C and ATP5F1D and ATP5F1E and ATP5PB and ATP5MC3 and ATP5ME and ATP5PF and ATP5PO and ATP5MF) or (ATP5PD and ATP5MG and ATP5MGL and DMAC2L and NSF and ATP5F1A and ATP5F1B and ATP5F1C and ATP5F1D and ATP5F1E and ATP5PB and ATP5MC3 and ATP5ME and ATP5PF and ATP5PO and ATP5MF) or (ATP5PD and ATP5MG and ATP5MGL and DMAC2L and NSF and ATP5F1A and ATP5F1B and ATP5F1C and ATP5F1D and ATP5F1E and ATP5PB and ATP5MC3 and ATP5ME and ATP5PF and ATP5PO and ATP5MF) or (ATP5PD and ATP5MG and ATP5MGL and DMAC2L and NSF and ATP5F1A and ATP5F1B and ATP5F1C and ATP5F1D and ATP5F1E and ATP5PB and ATP5MC1 and ATP5ME and ATP5PF and ATP5PO and ATP5MF) or (ATP5PD and ATP5MG and ATP5MGL and DMAC2L and NSF and ATP5F1A and ATP5F1B and ATP5F1C and ATP5F1D and ATP5F1E and ATP5PB and ATP5MC1 and ATP5ME and ATP5PF and ATP5PO and ATP5MF) or (ATP5PD and ATP5MG and ATP5MGL and DMAC2L and NSF and ATP5F1A and ATP5F1B and ATP5F1C and ATP5F1D and ATP5F1E and ATP5PB and ATP5MC1 and ATP5ME and ATP5PF and ATP5PO and ATP5MF) or (ATP5PD and ATP5MG and ATP5MGL and DMAC2L and NSF and ATP5F1A and ATP5F1B and ATP5F1C and ATP5F1D and ATP5F1E and ATP5PB and ATP5MC1 and ATP5ME and ATP5PF and ATP5PO and ATP5MF) or (ATP5PD and ATP5MG and ATP5MGL and DMAC2L and NSF and ATP5F1A and ATP5F1B and ATP5F1C and ATP5F1D and ATP5F1E and ATP5PB and ATP5MC1 and ATP5ME and ATP5PF and ATP5PO and ATP5MF) or (ATP5PD and ATP5MG and ATP5MGL and DMAC2L and NSF and ATP5F1A and ATP5F1B and ATP5F1C and ATP5F1D and ATP5F1E and ATP5PB and ATP5MC1 and ATP5ME and ATP5PF and ATP5PO and ATP5MF) or (ATP5PD and ATP5MG and ATP5MGL and DMAC2L and NSF and ATP5F1A and ATP5F1B and ATP5F1C and ATP5F1D and ATP5F1E and ATP5PB and ATP5MC1 and ATP5ME and ATP5PF and ATP5PO and ATP5MF) or (ATP5PD and ATP5MG and ATP5MGL and DMAC2L and NSF and ATP5F1A and ATP5F1B and ATP5F1C and ATP5F1D and ATP5F1E and ATP5PB and ATP5MC1 and ATP5ME and ATP5PF and ATP5PO and ATP5MF) or (ATP5PD and ATP5MG and ATP5MGL and DMAC2L and NSF and ATP5F1A and ATP5F1B and ATP5F1C and ATP5F1D and ATP5F1E and ATP5PB and ATP5MC1 and ATP5ME and ATP5PF and ATP5PO and ATP5MF) or (ATP5PD and ATP5MG and ATP5MGL and DMAC2L and NSF and ATP5F1A and ATP5F1B and ATP5F1C and ATP5F1D and ATP5F1E and ATP5PB and ATP5MC1 and ATP5ME and ATP5PF and ATP5PO and ATP5MF) or (ATP5PD and ATP5MG and ATP5MGL and DMAC2L and NSF and ATP5F1A and ATP5F1B and ATP5F1C and ATP5F1D and ATP5F1E and ATP5PB and ATP5MC1 and ATP5ME and ATP5PF and ATP5PO and ATP5MF) or (ATP5PD and ATP5MG and ATP5MGL and DMAC2L and NSF and ATP5F1A and ATP5F1B and ATP5F1C and ATP5F1D and ATP5F1E and ATP5PB and ATP5MC1 and ATP5ME and ATP5PF and ATP5PO and ATP5MF) or (ATP5PD and ATP5MG and ATP5MGL and DMAC2L and NSF and ATP5F1A and ATP5F1B and ATP5F1C and ATP5F1D and ATP5F1E and ATP5PB and ATP5MC1 and ATP5ME and ATP5PF and ATP5PO and ATP5MF) or (ATP5PD and ATP5MG and ATP5MGL and DMAC2L and NSF and ATP5F1A and ATP5F1B and ATP5F1C and ATP5F1D and ATP5F1E and ATP5PB and ATP5MC1 and ATP5ME and ATP5PF and ATP5PO and ATP5MF) or (ATP5PD and ATP5MG and ATP5MGL and DMAC2L and NSF and ATP5F1A and ATP5F1B and ATP5F1C and ATP5F1D and ATP5F1E and ATP5PB and ATP5MC1 and ATP5ME and ATP5PF and ATP5PO and ATP5MF) or (ATP5PD and ATP5MG and ATP5MGL and DMAC2L and NSF and ATP5F1A and ATP5F1B and ATP5F1C and ATP5F1D and ATP5F1E and ATP5PB and ATP5MC1 and ATP5ME and ATP5PF and ATP5PO and ATP5MF) or (ATP5PD and ATP5MG and ATP5MGL and DMAC2L and NSF and ATP5F1A and ATP5F1B and ATP5F1C and ATP5F1D and ATP5F1E and ATP5PB and ATP5MC1 and ATP5ME and ATP5PF and ATP5PO and ATP5MF) or (ATP5PD and ATP5MG and ATP5MGL and DMAC2L and NSF and ATP5F1A and ATP5F1B and ATP5F1C and ATP5F1D and ATP5F1E and ATP5PB and ATP5MC1 and ATP5ME and ATP5PF and ATP5PO and ATP5MF) or (ATP5PD and ATP5MG and ATP5MGL and DMAC2L and NSF and ATP5F1A and ATP5F1B and ATP5F1C and ATP5F1D and ATP5F1E and ATP5PB and ATP5MC1 and ATP5ME and ATP5PF and ATP5PO and ATP5MF) or (ATP5PD and ATP5MG and ATP5MGL and DMAC2L and NSF and ATP5F1A and ATP5F1B and ATP5F1C and ATP5F1D and ATP5F1E and ATP5PB and ATP5MC1 and ATP5ME and ATP5PF and ATP5PO and ATP5MF) or (ATP5PD and ATP5MG and ATP5MGL and DMAC2L and NSF and ATP5F1A and ATP5F1B and ATP5F1C and ATP5F1D and ATP5F1E and ATP5PB and ATP5MC1 and ATP5ME and ATP5PF and ATP5PO and ATP5MF) or (ATP5PD and ATP5MG and ATP5MGL and DMAC2L and NSF and ATP5F1A and ATP5F1B and ATP5F1C and ATP5F1D and ATP5F1E and ATP5PB and ATP5MC1 and ATP5ME and ATP5PF and ATP5PO and ATP5MF) or (ATP5PD and ATP5MG and ATP5MGL and DMAC2L and NSF and ATP5F1A and ATP5F1B and ATP5F1C and ATP5F1D and ATP5F1E and ATP5PB and ATP5MC1 and ATP5ME and ATP5PF and ATP5PO and ATP5MF) or (ATP5PD and ATP5MG and ATP5MGL and DMAC2L and NSF and ATP5F1A and ATP5F1B and ATP5F1C and ATP5F1D and ATP5F1E and ATP5PB and ATP5MC1 and ATP5ME and ATP5PF and ATP5PO and ATP5MF) or (ATP5PD and ATP5MG and ATP5MGL and DMAC2L and NSF and ATP5F1A and ATP5F1B and ATP5F1C and ATP5F1D and ATP5F1E and ATP5PB and ATP5MC1 and ATP5ME and ATP5PF and ATP5PO and ATP5MF) or (ATP5PD and ATP5MG and ATP5MGL and DMAC2L and NSF and ATP5F1A and ATP5F1B and ATP5F1C and ATP5F1D and ATP5F1E and ATP5PB and ATP5MC1 and ATP5ME and ATP5PF and ATP5PO and ATP5MF) or (ATP5PD and ATP5MG and ATP5MGL and DMAC2L and NSF and ATP5F1A and ATP5F1B and ATP5F1C and ATP5F1D and ATP5F1E and ATP5PB and ATP5MC1 and ATP5ME and ATP5PF and ATP5PO and ATP5MF) or (ATP5PD and ATP5MG and ATP5MGL and DMAC2L and NSF and ATP5F1A and ATP5F1B and ATP5F1C and ATP5F1D and ATP5F1E and ATP5PB and ATP5MC1 and ATP5ME and ATP5PF and ATP5PO and ATP5MF) or (ATP5PD and ATP5MG and ATP5MGL and DMAC2L and NSF and ATP5F1A and ATP5F1B and ATP5F1C and ATP5F1D and ATP5F1E and ATP5PB and ATP5MC1 and ATP5ME and ATP5PF and ATP5PO and ATP5MF) or (ATP5PD and ATP5MG and ATP5MGL and DMAC2L and NSF and ATP5F1A and ATP5F1B and ATP5F1C and ATP5F1D and ATP5F1E and ATP5PB and ATP5MC1 and ATP5ME and ATP5PF and ATP5PO and ATP5MF) or (ATP5PD and ATP5MG and ATP5MGL and DMAC2L and NSF and ATP5F1A and ATP5F1B and ATP5F1C and ATP5F1D and ATP5F1E and ATP5PB and ATP5MC2 and ATP5ME and ATP5PF and ATP5PO and ATP5MF) or (ATP5PD and ATP5MG and ATP5MGL and DMAC2L and NSF and ATP5F1A and ATP5F1B and ATP5F1C and ATP5F1D and ATP5F1E and ATP5PB and ATP5MC2 and ATP5ME and ATP5PF and ATP5PO and ATP5MF) or (ATP5PD and ATP5MG and ATP5MGL and DMAC2L and NSF and ATP5F1A and ATP5F1B and ATP5F1C and ATP5F1D and ATP5F1E and ATP5PB and ATP5MC2 and ATP5ME and ATP5PF and ATP5PO and ATP5MF) or (ATP5PD and ATP5MG and ATP5MGL and DMAC2L and NSF and ATP5F1A and ATP5F1B and ATP5F1C and ATP5F1D and ATP5F1E and ATP5PB and ATP5MC2 and ATP5ME and ATP5PF and ATP5PO and ATP5MF) or (ATP5PD and ATP5MG and ATP5MGL and DMAC2L and NSF and ATP5F1A and ATP5F1B and ATP5F1C and ATP5F1D and ATP5F1E and ATP5PB and ATP5MC2 and ATP5ME and ATP5PF and ATP5PO and ATP5MF) or (ATP5PD and ATP5MG and ATP5MGL and DMAC2L and NSF and ATP5F1A and ATP5F1B and ATP5F1C and ATP5F1D and ATP5F1E and ATP5PB and ATP5MC2 and ATP5ME and ATP5PF and ATP5PO and ATP5MF) or (ATP5PD and ATP5MG and ATP5MGL and DMAC2L and NSF and ATP5F1A and ATP5F1B and ATP5F1C and ATP5F1D and ATP5F1E and ATP5PB and ATP5MC2 and ATP5ME and ATP5PF and ATP5PO and ATP5MF) or (ATP5PD and ATP5MG and ATP5MGL and DMAC2L and NSF and ATP5F1A and ATP5F1B and ATP5F1C and ATP5F1D and ATP5F1E and ATP5PB and ATP5MC2 and ATP5ME and ATP5PF and ATP5PO and ATP5MF) or (ATP5PD and ATP5MG and ATP5MGL and DMAC2L and NSF and ATP5F1A and ATP5F1B and ATP5F1C and ATP5F1D and ATP5F1E and ATP5PB and ATP5MC2 and ATP5ME and ATP5PF and ATP5PO and ATP5MF) or (ATP5PD and ATP5MG and ATP5MGL and DMAC2L and NSF and ATP5F1A and ATP5F1B and ATP5F1C and ATP5F1D and ATP5F1E and ATP5PB and ATP5MC2 and ATP5ME and ATP5PF and ATP5PO and ATP5MF) or (ATP5PD and ATP5MG and ATP5MGL and DMAC2L and NSF and ATP5F1A and ATP5F1B and ATP5F1C and ATP5F1D and ATP5F1E and ATP5PB and ATP5MC2 and ATP5ME and ATP5PF and ATP5PO and ATP5MF) or (ATP5PD and ATP5MG and ATP5MGL and DMAC2L and NSF and ATP5F1A and ATP5F1B and ATP5F1C and ATP5F1D and ATP5F1E and ATP5PB and ATP5MC2 and ATP5ME and ATP5PF and ATP5PO and ATP5MF) or (ATP5PD and ATP5MG and ATP5MGL and DMAC2L and NSF and ATP5F1A and ATP5F1B and ATP5F1C and ATP5F1D and ATP5F1E and ATP5PB and ATP5MC2 and ATP5ME and ATP5PF and ATP5PO and ATP5MF) or (ATP5PD and ATP5MG and ATP5MGL and DMAC2L and NSF and ATP5F1A and ATP5F1B and ATP5F1C and ATP5F1D and ATP5F1E and ATP5PB and ATP5MC2 and ATP5ME and ATP5PF and ATP5PO and ATP5MF) or (ATP5PD and ATP5MG and ATP5MGL and DMAC2L and NSF and ATP5F1A and ATP5F1B and ATP5F1C and ATP5F1D and ATP5F1E and ATP5PB and ATP5MC2 and ATP5ME and ATP5PF and ATP5PO and ATP5MF) or (ATP5PD and ATP5MG and ATP5MGL and DMAC2L and NSF and ATP5F1A and ATP5F1B and ATP5F1C and ATP5F1D and ATP5F1E and ATP5PB and ATP5MC2 and ATP5ME and ATP5PF and ATP5PO and ATP5MF) or (ATP5PD and ATP5MG and ATP5MGL and DMAC2L and NSF and ATP5F1A and ATP5F1B and ATP5F1C and ATP5F1D and ATP5F1E and ATP5PB and ATP5MC2 and ATP5ME and ATP5PF and ATP5PO and ATP5MF) or (ATP5PD and ATP5MG and ATP5MGL and DMAC2L and NSF and ATP5F1A and ATP5F1B and ATP5F1C and ATP5F1D and ATP5F1E and ATP5PB and ATP5MC2 and ATP5ME and ATP5PF and ATP5PO and ATP5MF) or (ATP5PD and ATP5MG and ATP5MGL and DMAC2L and NSF and ATP5F1A and ATP5F1B and ATP5F1C and ATP5F1D and ATP5F1E and ATP5PB and ATP5MC2 and ATP5ME and ATP5PF and ATP5PO and ATP5MF) or (ATP5PD and ATP5MG and ATP5MGL and DMAC2L and NSF and ATP5F1A and ATP5F1B and ATP5F1C and ATP5F1D and ATP5F1E and ATP5PB and ATP5MC2 and ATP5ME and ATP5PF and ATP5PO and ATP5MF) or (ATP5PD and ATP5MG and ATP5MGL and DMAC2L and NSF and ATP5F1A and ATP5F1B and ATP5F1C and ATP5F1D and ATP5F1E and ATP5PB and ATP5MC2 and ATP5ME and ATP5PF and ATP5PO and ATP5MF) or (ATP5PD and ATP5MG and ATP5MGL and DMAC2L and NSF and ATP5F1A and ATP5F1B and ATP5F1C and ATP5F1D and ATP5F1E and ATP5PB and ATP5MC2 and ATP5ME and ATP5PF and ATP5PO and ATP5MF) or (ATP5PD and ATP5MG and ATP5MGL and DMAC2L and NSF and ATP5F1A and ATP5F1B and ATP5F1C and ATP5F1D and ATP5F1E and ATP5PB and ATP5MC2 and ATP5ME and ATP5PF and ATP5PO and ATP5MF) or (ATP5PD and ATP5MG and ATP5MGL and DMAC2L and NSF and ATP5F1A and ATP5F1B and ATP5F1C and ATP5F1D and ATP5F1E and ATP5PB and ATP5MC2 and ATP5ME and ATP5PF and ATP5PO and ATP5MF) or (ATP5PD and ATP5MG and ATP5MGL and DMAC2L and NSF and ATP5F1A and ATP5F1B and ATP5F1C and ATP5F1D and ATP5F1E and ATP5PB and ATP5MC2 and ATP5ME and ATP5PF and ATP5PO and ATP5MF) or (ATP5PD and ATP5MG and ATP5MGL and DMAC2L and NSF and ATP5F1A and ATP5F1B and ATP5F1C and ATP5F1D and ATP5F1E and ATP5PB and ATP5MC2 and ATP5ME and ATP5PF and ATP5PO and ATP5MF) or (ATP5PD and ATP5MG and ATP5MGL and DMAC2L and NSF and ATP5F1A and ATP5F1B and ATP5F1C and ATP5F1D and ATP5F1E and ATP5PB and ATP5MC2 and ATP5ME and ATP5PF and ATP5PO and ATP5MF) or (ATP5PD and ATP5MG and ATP5MGL and DMAC2L and NSF and ATP5F1A and ATP5F1B and ATP5F1C and ATP5F1D and ATP5F1E and ATP5PB and ATP5MC2 and ATP5ME and ATP5PF and ATP5PO and ATP5MF) or (ATP5PD and ATP5MG and ATP5MGL and DMAC2L and NSF and ATP5F1A and ATP5F1B and ATP5F1C and ATP5F1D and ATP5F1E and ATP5PB and ATP5MC2 and ATP5ME and ATP5PF and ATP5PO and ATP5MF) or (ATP5PD and ATP5MG and ATP5MGL and DMAC2L and NSF and ATP5F1A and ATP5F1B and ATP5F1C and ATP5F1D and ATP5F1E and ATP5PB and ATP5MC2 and ATP5ME and ATP5PF and ATP5PO and ATP5MF) or (ATP5PD and ATP5MG and ATP5MGL and DMAC2L and NSF and ATP5F1A and ATP5F1B and ATP5F1C and ATP5F1D and ATP5F1E and ATP5PB and ATP5MC3 and ATP5ME and ATP5PF and ATP5PO and ATP5MF) or (ATP5PD and ATP5MG and ATP5MGL and DMAC2L and NSF and ATP5F1A and ATP5F1B and ATP5F1C and ATP5F1D and ATP5F1E and ATP5PB and ATP5MC3 and ATP5ME and ATP5PF and ATP5PO and ATP5MF) or (ATP5PD and ATP5MG and ATP5MGL and DMAC2L and NSF and ATP5F1A and ATP5F1B and ATP5F1C and ATP5F1D and ATP5F1E and ATP5PB and ATP5MC3 and ATP5ME and ATP5PF and ATP5PO and ATP5MF) or (ATP5PD and ATP5MG and ATP5MGL and DMAC2L and NSF and ATP5F1A and ATP5F1B and ATP5F1C and ATP5F1D and ATP5F1E and ATP5PB and ATP5MC3 and ATP5ME and ATP5PF and ATP5PO and ATP5MF) or (ATP5PD and ATP5MG and ATP5MGL and DMAC2L and NSF and ATP5F1A and ATP5F1B and ATP5F1C and ATP5F1D and ATP5F1E and ATP5PB and ATP5MC3 and ATP5ME and ATP5PF and ATP5PO and ATP5MF) or (ATP5PD and ATP5MG and ATP5MGL and DMAC2L and NSF and ATP5F1A and ATP5F1B and ATP5F1C and ATP5F1D and ATP5F1E and ATP5PB and ATP5MC3 and ATP5ME and ATP5PF and ATP5PO and ATP5MF) or (ATP5PD and ATP5MG and ATP5MGL and DMAC2L and NSF and ATP5F1A and ATP5F1B and ATP5F1C and ATP5F1D and ATP5F1E and ATP5PB and ATP5MC3 and ATP5ME and ATP5PF and ATP5PO and ATP5MF) or (ATP5PD and ATP5MG and ATP5MGL and DMAC2L and NSF and ATP5F1A and ATP5F1B and ATP5F1C and ATP5F1D and ATP5F1E and ATP5PB and ATP5MC3 and ATP5ME and ATP5PF and ATP5PO and ATP5MF) or (ATP5PD and ATP5MG and ATP5MGL and DMAC2L and NSF and ATP5F1A and ATP5F1B and ATP5F1C and ATP5F1D and ATP5F1E and ATP5PB and ATP5MC3 and ATP5ME and ATP5PF and ATP5PO and ATP5MF) or (ATP5PD and ATP5MG and ATP5MGL and DMAC2L and NSF and ATP5F1A and ATP5F1B and ATP5F1C and ATP5F1D and ATP5F1E and ATP5PB and ATP5MC3 and ATP5ME and ATP5PF and ATP5PO and ATP5MF) or (ATP5PD and ATP5MG and ATP5MGL and DMAC2L and NSF and ATP5F1A and ATP5F1B and ATP5F1C and ATP5F1D and ATP5F1E and ATP5PB and ATP5MC3 and ATP5ME and ATP5PF and ATP5PO and ATP5MF) or (ATP5PD and ATP5MG and ATP5MGL and DMAC2L and NSF and ATP5F1A and ATP5F1B and ATP5F1C and ATP5F1D and ATP5F1E and ATP5PB and ATP5MC3 and ATP5ME and ATP5PF and ATP5PO and ATP5MF) or (ATP5PD and ATP5MG and ATP5MGL and DMAC2L and NSF and ATP5F1A and ATP5F1B and ATP5F1C and ATP5F1D and ATP5F1E and ATP5PB and ATP5MC3 and ATP5ME and ATP5PF and ATP5PO and ATP5MF) or (ATP5PD and ATP5MG and ATP5MGL and DMAC2L and NSF and ATP5F1A and ATP5F1B and ATP5F1C and ATP5F1D and ATP5F1E and ATP5PB and ATP5MC3 and ATP5ME and ATP5PF and ATP5PO and ATP5MF) or (ATP5PD and ATP5MG and ATP5MGL and DMAC2L and NSF and ATP5F1A and ATP5F1B and ATP5F1C and ATP5F1D and ATP5F1E and ATP5PB and ATP5MC3 and ATP5ME and ATP5PF and ATP5PO and ATP5MF) or (ATP5PD and ATP5MG and ATP5MGL and DMAC2L and NSF and ATP5F1A and ATP5F1B and ATP5F1C and ATP5F1D and ATP5F1E and ATP5PB and ATP5MC3 and ATP5ME and ATP5PF and ATP5PO and ATP5MF) or (ATP5PD and ATP5MG and ATP5MGL and DMAC2L and NSF and ATP5F1A and ATP5F1B and ATP5F1C and ATP5F1D and ATP5F1E and ATP5PB and ATP5MC3 and ATP5ME and ATP5PF and ATP5PO and ATP5MF) or (ATP5PD and ATP5MG and ATP5MGL and DMAC2L and NSF and ATP5F1A and ATP5F1B and ATP5F1C and ATP5F1D and ATP5F1E and ATP5PB and ATP5MC3 and ATP5ME and ATP5PF and ATP5PO and ATP5MF) or (ATP5PD and ATP5MG and ATP5MGL and DMAC2L and NSF and ATP5F1A and ATP5F1B and ATP5F1C and ATP5F1D and ATP5F1E and ATP5PB and ATP5MC3 and ATP5ME and ATP5PF and ATP5PO and ATP5MF) or (ATP5PD and ATP5MG and ATP5MGL and DMAC2L and NSF and ATP5F1A and ATP5F1B and ATP5F1C and ATP5F1D and ATP5F1E and ATP5PB and ATP5MC3 and ATP5ME and ATP5PF and ATP5PO and ATP5MF) or (ATP5PD and ATP5MG and ATP5MGL and DMAC2L and NSF and ATP5F1A and ATP5F1B and ATP5F1C and ATP5F1D and ATP5F1E and ATP5PB and ATP5MC3 and ATP5ME and ATP5PF and ATP5PO and ATP5MF) or (ATP5PD and ATP5MG and ATP5MGL and DMAC2L and NSF and ATP5F1A and ATP5F1B and ATP5F1C and ATP5F1D and ATP5F1E and ATP5PB and ATP5MC3 and ATP5ME and ATP5PF and ATP5PO and ATP5MF) or (ATP5PD and ATP5MG and ATP5MGL and DMAC2L and NSF and ATP5F1A and ATP5F1B and ATP5F1C and ATP5F1D and ATP5F1E and ATP5PB and ATP5MC3 and ATP5ME and ATP5PF and ATP5PO and ATP5MF) or (ATP5PD and ATP5MG and ATP5MGL and DMAC2L and NSF and ATP5F1A and ATP5F1B and ATP5F1C and ATP5F1D and ATP5F1E and ATP5PB and ATP5MC3 and ATP5ME and ATP5PF and ATP5PO and ATP5MF) or (ATP5PD and ATP5MG and ATP5MGL and DMAC2L and NSF and ATP5F1A and ATP5F1B and ATP5F1C and ATP5F1D and ATP5F1E and ATP5PB and ATP5MC3 and ATP5ME and ATP5PF and ATP5PO and ATP5MF) or (ATP5PD and ATP5MG and ATP5MGL and DMAC2L and NSF and ATP5F1A and ATP5F1B and ATP5F1C and ATP5F1D and ATP5F1E and ATP5PB and ATP5MC3 and ATP5ME and ATP5PF and ATP5PO and ATP5MF) or (ATP5PD and ATP5MG and ATP5MGL and DMAC2L and NSF and ATP5F1A and ATP5F1B and ATP5F1C and ATP5F1D and ATP5F1E and ATP5PB and ATP5MC3 and ATP5ME and ATP5PF and ATP5PO and ATP5MF) or (ATP5PD and ATP5MG and ATP5MGL and DMAC2L and NSF and ATP5F1A and ATP5F1B and ATP5F1C and ATP5F1D and ATP5F1E and ATP5PB and ATP5MC3 and ATP5ME and ATP5PF and ATP5PO and ATP5MF) or (ATP5PD and ATP5MG and ATP5MGL and DMAC2L and NSF and ATP5F1A and ATP5F1B and ATP5F1C and ATP5F1D and ATP5F1E and ATP5PB and ATP5MC3 and ATP5ME and ATP5PF and ATP5PO and ATP5MF) or (ATP5PD and ATP5MG and ATP5MGL and DMAC2L and NSF and ATP5F1A and ATP5F1B and ATP5F1C and ATP5F1D and ATP5F1E and ATP5PB and ATP5MC3 and ATP5ME and ATP5PF and ATP5PO and ATP5MF) or (ATP5PD and ATP5MG and ATP5MGL and DMAC2L and NSF and ATP5F1A and ATP5F1B and ATP5F1C and ATP5F1D and ATP5F1E and ATP5PB and ATP5MC3 and ATP5ME and ATP5PF and ATP5PO and ATP5MF) or (ATP5PD and ATP5MG and ATP5MGL and DMAC2L and NSF and ATP5F1A and ATP5F1B and ATP5F1C and ATP5F1D and ATP5F1E and ATP5PB and ATP5MC3 and ATP5ME and ATP5PF and ATP5PO and ATP5MF) or (ATP5PD and ATP5MG and ATP5MGL and DMAC2L and NSF and ATP5F1A and ATP5F1B and ATP5F1C and ATP5F1D and ATP5F1E and ATP5PB and ATP5MC3 and ATP5ME and ATP5PF and ATP5PO and ATP5MF) or (ATP5PD and ATP5MG and ATP5MGL and DMAC2L and NSF and ATP5F1A and ATP5F1B and ATP5F1C and ATP5F1D and ATP5F1E and ATP5PB and ATP5MC3 and ATP5ME and ATP5PF and ATP5PO and ATP5MF) or (ATP5PD and ATP5MG and ATP5MGL and DMAC2L and NSF and ATP5F1A and ATP5F1B and ATP5F1C and ATP5F1D and ATP5F1E and ATP5PB and ATP5MC3 and ATP5ME and ATP5PF and ATP5PO and ATP5MF) or (ATP5PD and ATP5MG and ATP5MGL and DMAC2L and NSF and ATP5F1A and ATP5F1B and ATP5F1C and ATP5F1D and ATP5F1E and ATP5PB and ATP5MC3 and ATP5ME and ATP5PF and ATP5PO and ATP5MF) or (ATP5PD and ATP5MG and ATP5MGL and DMAC2L and NSF and ATP5F1A and ATP5F1B and ATP5F1C and ATP5F1D and ATP5F1E and ATP5PB and ATP5MC3 and ATP5ME and ATP5PF and ATP5PO and ATP5MF) or (ATP5PD and ATP5MG and ATP5MGL and DMAC2L and NSF and ATP5F1A and ATP5F1B and ATP5F1C and ATP5F1D and ATP5F1E and ATP5PB and ATP5MC3 and ATP5ME and ATP5PF and ATP5PO and ATP5MF) or (ATP5PD and ATP5MG and ATP5MGL and DMAC2L and NSF and ATP5F1A and ATP5F1B and ATP5F1C and ATP5F1D and ATP5F1E and ATP5PB and ATP5MC3 and ATP5ME and ATP5PF and ATP5PO and ATP5MF) or (ATP5PD and ATP5MG and ATP5MGL and DMAC2L and NSF and ATP5F1A and ATP5F1B and ATP5F1C and ATP5F1D and ATP5F1E and ATP5PB and ATP5MC3 and ATP5ME and ATP5PF and ATP5PO and ATP5MF) or (ATP5PD and ATP5MG and ATP5MGL and DMAC2L and NSF and ATP5F1A and ATP5F1B and ATP5F1C and ATP5F1D and ATP5F1E and ATP5PB and ATP5MC3 and ATP5ME and ATP5PF and ATP5PO and ATP5MF) or (ATP5PD and ATP5MG and ATP5MGL and DMAC2L and NSF and ATP5F1A and ATP5F1B and ATP5F1C and ATP5F1D and ATP5F1E and ATP5PB and ATP5MC3 and ATP5ME and ATP5PF and ATP5PO and ATP5MF) or (ATP5PD and ATP5MG and ATP5MGL and DMAC2L and NSF and ATP5F1A and ATP5F1B and ATP5F1C and ATP5F1D and ATP5F1E and ATP5PB and ATP5MC3 and ATP5ME and ATP5PF and ATP5PO and ATP5MF) or (ATP5PD and ATP5MG and ATP5MGL and DMAC2L and NSF and ATP5F1A and ATP5F1B and ATP5F1C and ATP5F1D and ATP5F1E and ATP5PB and ATP5MC3 and ATP5ME and ATP5PF and ATP5PO and ATP5MF) or (ATP5PD and ATP5MG and ATP5MGL and DMAC2L and NSF and ATP5F1A and ATP5F1B and ATP5F1C and ATP5F1D and ATP5F1E and ATP5PB and ATP5MC3 and ATP5ME and ATP5PF and ATP5PO and ATP5MF) or (ATP5PD and ATP5MG and ATP5MGL and DMAC2L and NSF and ATP5F1A and ATP5F1B and ATP5F1C and ATP5F1D and ATP5F1E and ATP5PB and ATP5MC1 and ATP5ME and ATP5PF and ATP5PO and ATP5MF) or (ATP5PD and ATP5MG and ATP5MGL and DMAC2L and NSF and ATP5F1A and ATP5F1B and ATP5F1C and ATP5F1D and ATP5F1E and ATP5PB and ATP5MC1 and ATP5ME and ATP5PF and ATP5PO and ATP5MF) or (ATP5PD and ATP5MG and ATP5MGL and DMAC2L and NSF and ATP5F1A and ATP5F1B and ATP5F1C and ATP5F1D and ATP5F1E and ATP5PB and ATP5MC1 and ATP5ME and ATP5PF and ATP5PO and ATP5MF) or (ATP5PD and ATP5MG and ATP5MGL and DMAC2L and NSF and ATP5F1A and ATP5F1B and ATP5F1C and ATP5F1D and ATP5F1E and ATP5PB and ATP5MC1 and ATP5ME and ATP5PF and ATP5PO and ATP5MF) or (ATP5PD and ATP5MG and ATP5MGL and DMAC2L and NSF and ATP5F1A and ATP5F1B and ATP5F1C and ATP5F1D and ATP5F1E and ATP5PB and ATP5MC1 and ATP5ME and ATP5PF and ATP5PO and ATP5MF) or (ATP5PD and ATP5MG and ATP5MGL and DMAC2L and NSF and ATP5F1A and ATP5F1B and ATP5F1C and ATP5F1D and ATP5F1E and ATP5PB and ATP5MC1 and ATP5ME and ATP5PF and ATP5PO and ATP5MF) or (ATP5PD and ATP5MG and ATP5MGL and DMAC2L and NSF and ATP5F1A and ATP5F1B and ATP5F1C and ATP5F1D and ATP5F1E and ATP5PB and ATP5MC1 and ATP5ME and ATP5PF and ATP5PO and ATP5MF) or (ATP5PD and ATP5MG and ATP5MGL and DMAC2L and NSF and ATP5F1A and ATP5F1B and ATP5F1C and ATP5F1D and ATP5F1E and ATP5PB and ATP5MC1 and ATP5ME and ATP5PF and ATP5PO and ATP5MF) or (ATP5PD and ATP5MG and ATP5MGL and DMAC2L and NSF and ATP5F1A and ATP5F1B and ATP5F1C and ATP5F1D and ATP5F1E and ATP5PB and ATP5MC1 and ATP5ME and ATP5PF and ATP5PO and ATP5MF) or (ATP5PD and ATP5MG and ATP5MGL and DMAC2L and NSF and ATP5F1A and ATP5F1B and ATP5F1C and ATP5F1D and ATP5F1E and ATP5PB and ATP5MC1 and ATP5ME and ATP5PF and ATP5PO and ATP5MF) or (ATP5PD and ATP5MG and ATP5MGL and DMAC2L and NSF and ATP5F1A and ATP5F1B and ATP5F1C and ATP5F1D and ATP5F1E and ATP5PB and ATP5MC1 and ATP5ME and ATP5PF and ATP5PO and ATP5MF) or (ATP5PD and ATP5MG and ATP5MGL and DMAC2L and NSF and ATP5F1A and ATP5F1B and ATP5F1C and ATP5F1D and ATP5F1E and ATP5PB and ATP5MC1 and ATP5ME and ATP5PF and ATP5PO and ATP5MF) or (ATP5PD and ATP5MG and ATP5MGL and DMAC2L and NSF and ATP5F1A and ATP5F1B and ATP5F1C and ATP5F1D and ATP5F1E and ATP5PB and ATP5MC1 and ATP5ME and ATP5PF and ATP5PO and ATP5MF) or (ATP5PD and ATP5MG and ATP5MGL and DMAC2L and NSF and ATP5F1A and ATP5F1B and ATP5F1C and ATP5F1D and ATP5F1E and ATP5PB and ATP5MC1 and ATP5ME and ATP5PF and ATP5PO and ATP5MF) or (ATP5PD and ATP5MG and ATP5MGL and DMAC2L and NSF and ATP5F1A and ATP5F1B and ATP5F1C and ATP5F1D and ATP5F1E and ATP5PB and ATP5MC1 and ATP5ME and ATP5PF and ATP5PO and ATP5MF) or (ATP5PD and ATP5MG and ATP5MGL and DMAC2L and NSF and ATP5F1A and ATP5F1B and ATP5F1C and ATP5F1D and ATP5F1E and ATP5PB and ATP5MC1 and ATP5ME and ATP5PF and ATP5PO and ATP5MF) or (ATP5PD and ATP5MG and ATP5MGL and DMAC2L and NSF and ATP5F1A and ATP5F1B and ATP5F1C and ATP5F1D and ATP5F1E and ATP5PB and ATP5MC1 and ATP5ME and ATP5PF and ATP5PO and ATP5MF) or (ATP5PD and ATP5MG and ATP5MGL and DMAC2L and NSF and ATP5F1A and ATP5F1B and ATP5F1C and ATP5F1D and ATP5F1E and ATP5PB and ATP5MC1 and ATP5ME and ATP5PF and ATP5PO and ATP5MF) or (ATP5PD and ATP5MG and ATP5MGL and DMAC2L and NSF and ATP5F1A and ATP5F1B and ATP5F1C and ATP5F1D and ATP5F1E and ATP5PB and ATP5MC1 and ATP5ME and ATP5PF and ATP5PO and ATP5MF) or (ATP5PD and ATP5MG and ATP5MGL and DMAC2L and NSF and ATP5F1A and ATP5F1B and ATP5F1C and ATP5F1D and ATP5F1E and ATP5PB and ATP5MC1 and ATP5ME and ATP5PF and ATP5PO and ATP5MF) or (ATP5PD and ATP5MG and ATP5MGL and DMAC2L and NSF and ATP5F1A and ATP5F1B and ATP5F1C and ATP5F1D and ATP5F1E and ATP5PB and ATP5MC1 and ATP5ME and ATP5PF and ATP5PO and ATP5MF) or (ATP5PD and ATP5MG and ATP5MGL and DMAC2L and NSF and ATP5F1A and ATP5F1B and ATP5F1C and ATP5F1D and ATP5F1E and ATP5PB and ATP5MC1 and ATP5ME and ATP5PF and ATP5PO and ATP5MF) or (ATP5PD and ATP5MG and ATP5MGL and DMAC2L and NSF and ATP5F1A and ATP5F1B and ATP5F1C and ATP5F1D and ATP5F1E and ATP5PB and ATP5MC1 and ATP5ME and ATP5PF and ATP5PO and ATP5MF) or (ATP5PD and ATP5MG and ATP5MGL and DMAC2L and NSF and ATP5F1A and ATP5F1B and ATP5F1C and ATP5F1D and ATP5F1E and ATP5PB and ATP5MC1 and ATP5ME and ATP5PF and ATP5PO and ATP5MF) or (ATP5PD and ATP5MG and ATP5MGL and DMAC2L and NSF and ATP5F1A and ATP5F1B and ATP5F1C and

Subsystem: Oxidative Phosphorylation